# Tryptophan metabolism - Streptomyces sp. HP-A2021
KEGG pathway sthp00380
Organism: Streptomyces sp. HP-A2021 (Prokaryotes > Bacteria > Actinomycetota > Streptomyces)
Derived from the reference map by orthology, which does not show that the pathway is active here.
Only part of this genome's gene assignments is listed here.
Class: Metabolism > Amino acid metabolism

## Reactions
3-Hydroxy-L-kynurenine => 3-Hydroxyanthranilate. 3-Hydroxy-L-kynurenine + H2O <=> 3-Hydroxyanthranilate + L-Alanine (R02668, EC 3.7.1.3). Catalysed by kynureninase: kynU (MQE23_20370).
3-Hydroxyanthranilate => Cinnavalininate. 2 3-Hydroxyanthranilate + 4 Oxygen <=> Cinnavalininate + 2 Superoxide + 2 Hydrogen peroxide + 2 H+ (R02670, EC 1.11.1.21). Catalysed by catalase-peroxidase: katG (MQE23_41650).
Indole-3-acetaldehyde => Indole-3-acetate. Indole-3-acetaldehyde + NAD+ + H2O <=> Indole-3-acetate + NADH + H+ (R02678, EC 1.2.1.3). Catalysed by aldehyde dehydrogenase (NAD+): MQE23_31275, MQE23_34975.
L-Formylkynurenine => Formylanthranilate. L-Formylkynurenine + H2O <=> Formylanthranilate + L-Alanine (R03936, EC 3.7.1.3). Catalysed by kynureninase: kynU.
L-Kynurenine => Anthranilate. L-Kynurenine + H2O <=> Anthranilate + L-Alanine (R00987, EC 3.7.1.3). Catalysed by kynureninase: kynU.
2-Oxoadipate => Glutaryl-CoA. 2-Oxoadipate + CoA + NAD+ <=> Glutaryl-CoA + CO2 + NADH + H+ (R01933, EC 1.2.1.-). Catalysed by dihydrolipoyl dehydrogenase: lpdA (MQE23_02580), lpdA (MQE23_10730), lpdA (MQE23_32120).
5-Hydroxyindoleacetaldehyde => 5-Hydroxyindoleacetate. 5-Hydroxyindoleacetaldehyde + NAD+ + H2O <=> 5-Hydroxyindoleacetate + H+ + NADH (R04903, EC 1.2.1.3). Catalysed by aldehyde dehydrogenase (NAD+): MQE23_31275, MQE23_34975.
